A KEGG organism pathway
Organism: Hydrogenobaculum sp. SN (Prokaryotes > Bacteria > Aquificota > Hydrogenobaculum)
The steps and any description are KEGG's general ones. This genome's genes are matched to them by orthology.

Interactions and regulation (reference wiring, genes placed by orthology):
* HydSN_0571 [acrA]/HydSN_1409 [acrA] binds HydSN_0570 [acrB]/HydSN_0796 [acrB]/HydSN_1408 [acrB].
* The complex of HydSN_0571 [acrA]/HydSN_1409 [acrA] + HydSN_0570 [acrB]/HydSN_0796 [acrB]/HydSN_1408 [acrB] binds HydSN_0572 [tolC]/HydSN_0869 [tolC]/HydSN_1410 [tolC].
* HydSN_1046 [lpxA] activates KDO2-lipid A.

Genes:
* HydSN_0924: N-acetylmuramoyl-L-alanine amidase [K01448; EC 3.5.1.28]
* HydSN_0947: periplasmic serine protease, Do/DeqQ family [K04771; EC 3.4.21.107]
* HydSN_1188: periplasmic serine protease, Do/DeqQ family [K04771; EC 3.4.21.107]
* HydSN_0571: RND family efflux transporter, MFP subunit [K03585]
* HydSN_1409: RND family efflux transporter, MFP subunit [K03585]
* HydSN_0570: cation/multidrug efflux pump [K18138]
* HydSN_0796: cation/multidrug efflux pump [K18138]
* HydSN_1408: cation/multidrug efflux pump [K18138]
* HydSN_0572: outer membrane protein [K12340]
* HydSN_0869: outer membrane protein [K12340]
* HydSN_1410: outer membrane protein [K12340]
* HydSN_1046: acyl-(acyl-carrier-protein)--UDP-N-acetylglucosamine O-acyltransferase [K00677; EC 2.3.1.129]

The pathway described above: Cationic antimicrobial peptide (CAMP) resistance - Hydrogenobaculum sp. SN
KEGG pathway hys01503
Class: Human Diseases > Drug resistance: antimicrobial
